Acinetobacter baumannii ATCC 17978 SEED model (ModelSEED/ProjectNotebooks): Formaldehyde assimilation: Ribulose monophosphate pathway
Organism: Acinetobacter baumannii ATCC 17978
6 reactions and 6 genes.

1. D-Glucose-6-phosphate ketol-isomerase, EC 5.3.1.9
   D-glucose-6-phosphate <-> D-fructose-6-phosphate  (cytosol)
   Genes: peg.92

2. L-Glutamine:D-fructose-6-phosphate aminotransferase (hexose, EC 2.6.1.16
   L-Glutamine + D-fructose-6-phosphate <-> L-Glutamate + D-Glucosamine phosphate  (cytosol)
   Genes: peg.3501 and peg.3502

3. beta-D-Glucose 6-phosphate ketol-isomerase, EC 5.3.1.9
   beta-D-Glucose 6-phosphate <-> D-fructose-6-phosphate  (cytosol)
   Genes: peg.92

4. D-Fructose-1,6-bisphosphate D-glyceraldehyde-3-phosphate-lyase, EC 4.1.2.13
   D-fructose-1,6-bisphosphate <-> Glycerone-phosphate + Glyceraldehyde3-phosphate  (cytosol)
   Genes: peg.1602

5. 2-dehydro-3-deoxy-D-gluconate-6-phosphate, EC 4.1.2.14
   2-Keto-3-deoxy-6-phosphogluconate <-> Pyruvate + Glyceraldehyde3-phosphate  (cytosol)
   Genes: peg.484

6. 6-Phospho-D-gluconate hydro-lyase, EC 4.2.1.12
   6-Phospho-D-gluconate -> H2O + 2-Keto-3-deoxy-6-phosphogluconate  (cytosol)
   Genes: peg.483